Lactobacillus reuteri strain KLR3005 (Tjmoutinho/Lactobacillus): Fatty acid biosynthesis
Organism: Limosilactobacillus reuteri
18 reactions and 4 genes.
The model file names no subsystems; reactions are grouped by the subsystem or pathway that their identifiers have in BiGG, VMH, KEGG or MetaCyc, so a group may be only a fragment of its pathway.

reaction | equation | compartment | EC | gene rule | PMID
rxn05324_c: Dodecanoyl-[acyl-carrier protein]:malonyl-CoA C-acyltransferase(decarboxylating, oxoacyl- and enoyl-reducing) | NADH + 2 H+ + (2E)-Dodecenoyl-[acp] → NAD + Dodecanoyl-ACP | cytosol | 1.3.1.9, 2.3.1.86 | 1598_._302_._peg_._400 | -
rxn05345_c: dodecanoyl-[acyl-carrier-protein]:malonyl-[acyl-carrier-protein] C-acyltransferase (decarboxylating) | Dodecanoyl-ACP + Malonyl-acyl-carrierprotein- → CO2 + 3-oxotetradecanoyl-acp + ACP | cytosol | 2.3.1.179, 2.3.1.180, 2.3.1.41 | 1598_._302_._peg_._406 and 1598_._302_._peg_._410 | -
rxn05458_c: [Acyl-carrier-protein] acetyltransferase | CoA + H+ + hexadecanoyl-acp ⇌ Palmitoyl-CoA + ACP | cytosol | - | 1598_._302_._peg_._408 | -
rxn05465_c: Malonyl-CoA:[acyl-carrier-protein] S-malonyltransferase | H+ + Malonyl-CoA + ACP ⇌ CoA + Malonyl-acyl-carrierprotein- | cytosol | 2.3.1.39, 2.3.1.85, 2.3.1.86 | 1598_._302_._peg_._408 | -
rxn05346_c: butyryl-[acyl-carrier protein]:malonyl-[acyl-carrier-protein] C-acyltransferase (decarboxylating) | Butyryl-ACP + Malonyl-acyl-carrierprotein- → CO2 + 3-Oxohexanoyl-[acp] + ACP | cytosol | 2.3.1.179, 2.3.1.180, 2.3.1.41 | 1598_._302_._peg_._406 and 1598_._302_._peg_._410 | -
rxn05349_c: acetyl-CoA:[acyl-carrier-protein] S-acetyltransferase | Acetyl-CoA + ACP ⇌ CoA + Acetyl-ACP | cytosol | 2.3.1.179, 2.3.1.180, 2.3.1.38 | 1598_._302_._peg_._406 and 1598_._302_._peg_._410 | -
rxn05347_c: Acyl-[acyl-carrier-protein]:malonyl-[acyl-carrier-protein] C-acyltransferase (decarboxylating) | Malonyl-acyl-carrierprotein- + Acetyl-ACP → CO2 + Acetoacetyl-ACP + ACP | cytosol | 2.3.1.179, 2.3.1.180, 2.3.1.41 | 1598_._302_._peg_._406 and 1598_._302_._peg_._410 | -
rxn05350_c: hexanoyl-[acyl-carrier protein]:malonyl-[acyl-carrier-protein] C-acyltransferase (decarboxylating) | H+ + Hexanoyl-ACP + Malonyl-acyl-carrierprotein- → CO2 + 3-oxooctanoyl-acp + ACP | cytosol | 2.3.1.179, 2.3.1.180, 2.3.1.41 | 1598_._302_._peg_._406 and 1598_._302_._peg_._410 | -
rxn05348_c: Decanoyl-[acyl-carrier protein]:malonyl-[acyl-carrier-protein] C-acyltransferase (decarboxylating) | Decanoyl-ACP + Malonyl-acyl-carrierprotein- → CO2 + 3-oxododecanoyl-acp + ACP | cytosol | 2.3.1.179, 2.3.1.180, 2.3.1.41 | 1598_._302_._peg_._406 and 1598_._302_._peg_._410 | -
rxn05344_c: Tetradecanoyl-[acyl-carrier protein]:malonyl-[acyl-carrier-protein] C-acyltransferase (decarboxylating) | Myristoyl-ACP + Malonyl-acyl-carrierprotein- → CO2 + 3-oxohexadecanoyl-acp + ACP | cytosol | 2.3.1.179, 2.3.1.180, 2.3.1.41 | 1598_._302_._peg_._406 and 1598_._302_._peg_._410 | -
rxn05343_c: Octanoyl-[acyl-carrier protein]:malonyl-[acyl-carrier-protein] C-acyltransferase (decarboxylating) | Octanoyl-ACP + Malonyl-acyl-carrierprotein- → CO2 + 3-oxodecanoyl-acp + ACP | cytosol | 2.3.1.179, 2.3.1.180, 2.3.1.41 | 1598_._302_._peg_._406 and 1598_._302_._peg_._410 | -
rxn05327_c: Decanoyl-[acyl-carrier protein]:malonyl-CoA C-acyltransferase(decarboxylating, oxoacyl- and enoyl-reducing) | NADH + 2 H+ + (2E)-Decenoyl-[acp] → NAD + Decanoyl-ACP | cytosol | 1.3.1.9, 2.3.1.86 | 1598_._302_._peg_._400 | -
rxn05322_c: Butyryl-[acyl-carrier protein]:malonyl-CoA C-acyltransferase(decarboxylating, oxoacyl- and enoyl-reducing) | NADH + 2 H+ + But-2-enoyl-[acyl-carrier protein] → NAD + Butyryl-ACP | cytosol | 1.3.1.9, 2.3.1.86 | 1598_._302_._peg_._400 | -
rxn07579_c: rxn07579 | NADH + H+ + (2E)-Octadecenoyl-[acp] ⇌ NAD + Stearoyl-[acyl-carrier protein] | cytosol | 1.3.1.-, 1.3.1.9 | 1598_._302_._peg_._400 | -
rxn05325_c: Octanoyl-[acyl-carrier protein]:malonyl-CoA C-acyltransferase(decarboxylating, oxoacyl- and enoyl-reducing) | NADH + H+ + (2E)-Octenoyl-[acp] → NAD + Octanoyl-ACP | cytosol | 1.3.1.9, 2.3.1.86 | 1598_._302_._peg_._400 | -
rxn05328_c: Hexadecanoyl-[acyl-carrier protein]:malonyl-CoA C-acyltransferase(decarboxylating, oxoacyl- and enoyl-reducing) | NADH + H+ + (2E)-Hexadecenoyl-[acp] → NAD + hexadecanoyl-acp | cytosol | 1.3.1.9, 2.3.1.86 | 1598_._302_._peg_._400 | -
rxn05323_c: Tetradecanoyl-[acyl-carrier protein]:malonyl-CoA C-acyltransferase(decarboxylating, oxoacyl- and enoyl-reducing) | NADH + 2 H+ + (2E)-Tetradecenoyl-[acp] → NAD + Myristoyl-ACP | cytosol | 1.3.1.9, 2.3.1.86 | 1598_._302_._peg_._400 | -
rxn05326_c: Hexanoyl-[acyl-carrier protein]:malonyl-CoA C-acyltransferase(decarboxylating, oxoacyl- and enoyl-reducing) | NADH + H+ + (2E)-Hexenoyl-[acp] → NAD + Hexanoyl-ACP | cytosol | 1.3.1.9, 2.3.1.86 | 1598_._302_._peg_._400 | -

Genes: 1598_._302_._peg_._406, 1598_._302_._peg_._410, 1598_._302_._peg_._400, 1598_._302_._peg_._408